NparisiiERTm1 (maureencarey/paradigm): Valine, leucine and isoleucine degradation
Organism: an organism or community that the file does not name
10 reactions and 3 genes.
The model file names no subsystems; reactions are grouped by the subsystem or pathway that their identifiers have in BiGG, VMH, KEGG or MetaCyc, so a group may be only a fragment of its pathway.

1. Methylcrotonoyl-CoA carboxylase, EC 6.4.1.4
   3-Methylbut-2-enoyl-CoA + ATP + Bicarbonate -> 3-Methylglutaconyl-CoA + ADP + H+ + Phosphate  (cytoplasm)
   Genes: NEPG_02344-t26_1-p1

2. 2-oxoisovalerate dehydrogenase (acylating; 4-methyl-2-oxopentaoate), EC 1.2.1.25
   4-Methyl-2-oxopentanoate + CoA + NAD+ -> CO2 + Isovaleryl-CoA + NADH  (cytoplasm)
   Genes: (NEPG_00402-t26_1-p1 and NEPG_02056-t26_1-p1) or NEPG_00402-t26_1-p1 or NEPG_02056-t26_1-p1

3. 2-oxoisovalerate dehydrogenase (acylating; 3-methyl-2-oxobutanoate), EC 1.2.1.25
   3-Methyl-2-oxobutanoate + CoA + NAD+ -> CO2 + Isobutyryl-CoA + NADH  (cytoplasm)
   Genes: (NEPG_00402-t26_1-p1 and NEPG_02056-t26_1-p1) or NEPG_00402-t26_1-p1 or NEPG_02056-t26_1-p1

4. 2-oxoisovalerate dehydrogenase (acylating; 3-methyl-2-oxopentanoate), EC 1.2.1.25
   (S)-3-Methyl-2-oxopentanoate + CoA + NAD+ -> 2-Methylbutanoyl-CoA + CO2 + NADH  (cytoplasm)
   Genes: (NEPG_00402-t26_1-p1 and NEPG_02056-t26_1-p1) or NEPG_00402-t26_1-p1 or NEPG_02056-t26_1-p1

5. 3-methyl-2-oxobutanoate dehydrogenase, 4-Methyl-2-oxopentanoate transforming, EC 1.2.4.4
   4-Methyl-2-oxopentanoate + H+ + Thiamine diphosphate -> 3-Methyl-1-hydroxybutyl-ThPP + CO2  (cytoplasm)
   Genes: NEPG_00402-t26_1-p1 and NEPG_02056-t26_1-p1

6. 3-methyl-2-oxobutanoate dehydrogenase, 3-Methyl-1-hydroxybutyl-ThPP transforming, EC 1.2.4.4
   3-Methyl-1-hydroxybutyl-ThPP + Lipoamide -> S-(3-Methylbutanoyl)-dihydrolipoamide + Thiamine diphosphate  (cytoplasm)
   Genes: NEPG_00402-t26_1-p1 and NEPG_02056-t26_1-p1

7. 3-methyl-2-oxobutanoate dehydrogenase, EC 1.2.4.4
   3-Methyl-2-oxobutanoate + H+ + Thiamine diphosphate -> 2-Methyl-1-hydroxypropyl-ThPP + CO2  (cytoplasm)
   Genes: NEPG_00402-t26_1-p1 and NEPG_02056-t26_1-p1

8. 3-methyl-2-oxobutanoate dehydrogenase, 2-Methyl-1-hydroxypropyl-ThPP transforming
   2-Methyl-1-hydroxypropyl-ThPP + Lipoamide -> S-(2-Methylpropanoyl)-dihydrolipoamide + Thiamine diphosphate  (cytoplasm)
   Genes: NEPG_00402-t26_1-p1 and NEPG_02056-t26_1-p1

9. 3-methyl-2-oxobutanoate dehydrogenase, 3-Methyl-2-oxopentanoate transforming, EC 1.2.4.4
   (S)-3-Methyl-2-oxopentanoate + H+ + Thiamine diphosphate -> 2-Methyl-1-hydroxybutyl-ThPP + CO2  (cytoplasm)
   Genes: NEPG_00402-t26_1-p1 and NEPG_02056-t26_1-p1

10. 3-methyl-2-oxobutanoate dehydrogenase, 2-Methyl-1-hydroxybutyl-ThPP transforming
   2-Methyl-1-hydroxybutyl-ThPP + Lipoamide -> S-(2-Methylbutanoyl)-dihydrolipoamide + Thiamine diphosphate  (cytoplasm)
   Genes: NEPG_00402-t26_1-p1 and NEPG_02056-t26_1-p1